Valine, leucine and isoleucine degradation in Lactobacillus amylovorus DSM 20531
Subsystem of Lactobacillus amylovorus DSM 20531 (Tjmoutinho/Lactobacillus), a genome-scale metabolic model of Lactobacillus amylovorus DSM 20531. It holds 4 reactions and 2 genes.
The model file names no subsystems; reactions are grouped by the subsystem or pathway that their identifiers have in BiGG, VMH, KEGG or MetaCyc, so a group may be only a fragment of its pathway.

reaction | equation | compartment | EC | gene rule | PMID
rxn01575_c: L-Isoleucine:2-oxoglutarate aminotransferase | 2-Oxoglutarate + L-Isoleucine <=> L-Glutamate + 3MOP | cytosol | 2.6.1.42 | 1423723_._10_._peg_._481 | -
rxn00903_c: L-Valine:2-oxoglutarate aminotransferase | 2-Oxoglutarate + L-Valine <=> L-Glutamate + 3-Methyl-2-oxobutanoate | cytosol | 2.6.1.42, 2.6.1.6 | 1423723_._10_._peg_._481 | -
rxn00806_c: L-Leucine:2-oxoglutarate aminotransferase | 2-Oxoglutarate + L-Leucine <=> L-Glutamate + 4MOP | cytosol | 2.6.1.42, 2.6.1.6, 2.6.1.67 | 1423723_._10_._peg_._481 | -
rxn00676_c: acetyl-CoA:propanoyl-CoA 2-C-acetyltransferase | Acetyl-CoA + Propionyl-CoA <=> CoA + 2-Methylacetoacetyl-CoA | cytosol | 2.3.1.16, 2.3.1.9 | 1423723_._10_._peg_._683 | -

Genes: 1423723_._10_._peg_._481, 1423723_._10_._peg_._683